Drug metabolism in Cutibacterium acnes HL074PA1
Subsystem of AGORA2 Cutibacterium acnes HL074PA1, a genome-scale metabolic model of Cutibacterium acnes HL074PA1, version 2.01. It holds 171 reactions and 2 genes.

- 1-hydroxy S-ibuprofen-glucuronide + H2O -> 1-hydroxy S-ibuprofen + D-glucuronate + H+ in the cytosol. 1-hydroxy S-ibuprofen beta-glucuronidase, encoded by 765076.3.2399_56.peg.
- 1-OH-midazolam-glucuronide + H2O -> 1-OH-midazolam + D-glucuronate in the cytosol. 1-OH-midazolam-glucuronide beta-glucuronidase, encoded by 765076.3.2399_56.peg.
- 2-hydroxy-atorvastatin-acyl-glucuronide + H2O -> 2-hydroxy-atorvastatin-acid / ortho-hydroxy-atorvastatin acid + D-glucuronate + H+ in the cytosol. 2-hydroxy-atorvastatin-acyl-glucuronide beta-glucuronidase, encoded by 765076.3.2399_56.peg.
- 2-hydroxy-atorvastatin-lactone-glucuronide + H2O -> 2-hydroxy-atorvastatin-lactone / ortho-hydroxy-atorvastatin lactone + D-glucuronate in the cytosol. 2-hydroxy-atorvastatin-lactone-glucuronide beta-glucuronidase, encoded by 765076.3.2399_56.peg.
- 2-hydroxy S-ibuprofen-glucuronide + H2O -> 2-hydroxy-S-ibuprofen + D-glucuronate + H+ in the cytosol. 2-hydroxy-S-ibuprofen beta-glucuronidase, encoded by 765076.3.2399_56.peg.
- 2-Hydroxy Carbamazepine Glucuronide + H2O -> 2-Hydroxycarbamazepine + D-glucuronate in the cytosol. 2-Hydroxy Carbamazepine Glucuronide beta-glucuronidase, encoded by 765076.3.2399_56.peg.
- 2-Hydroxymetronidazole Glucuronide + H2O -> 2-Hydroxymetronidazole + D-glucuronate in the cytosol. 2-Hydroxymetronidazole Glucuronide beta-glucuronidase, encoded by 765076.3.2399_56.peg.
- 3-hydroxy S-ibuprofen-glucuronide + H2O -> 3-hydroxy S-ibuprofen + D-glucuronate + H+ in the cytosol. 3-hydroxy S-ibuprofen beta-glucuronidase, encoded by 765076.3.2399_56.peg.
- 3-Hydroxy Carbamazepine Glucuronide + H2O -> 3-Hydroxycarbamazepine + D-glucuronate in the cytosol. 3-Hydroxy Carbamazepine Glucuronide beta-glucuronidase, encoded by 765076.3.2399_56.peg.
- 3-Hydroxydesloratadine Glucuronide + H2O -> 3-Hydroxydesloratadine + D-glucuronate in the cytosol. 3-Hydroxydesloratadine Glucuronide beta-glucuronidase, encoded by 765076.3.2399_56.peg.
- 3-Hydroxy N-Desethylamiodarone Glucuronide (3-Hydroxy_MDEA_Glc) (M15) + H2O -> 3-Hydroxy N-Desethylamiodarone (3-Hydroxy_MDEA) (M8) + D-glucuronate in the cytosol. 3-Hydroxy N-Desethylamiodarone Glucuronide (3-Hydroxy_MDEA_Glc) (M15) beta-glucuronidase, encoded by 765076.3.2399_56.peg.
- 3-Hydroxymorphinan O-Glucuronide + H2O -> 3-Hydroxymorphinan + D-glucuronate in the cytosol. 3-Hydroxymorphinan O-Glucuronide beta-glucuronidase, encoded by 765076.3.2399_56.peg.
- 4-Dehydroxytempol 1-O-Glucuronide + H2O -> 4-Dehydroxytempol + D-glucuronate + H+ in the cytosol. 4-Dehydroxytempol 1-O-Glucuronide beta-glucuronidase, encoded by 765076.3.2399_56.peg.
- 4-OH-midazolam-glucuronide + H2O -> 4-OH-midazolam + D-glucuronate in the cytosol. 4-OH-midazolam-glucuronide beta-glucuronidase, encoded by 765076.3.2399_56.peg.
- 4-Hydroxydiclofenac Glucuronide + H2O -> 4-Hydroxydiclofenac + D-glucuronate + H+ in the cytosol. 4-Hydroxydiclofenac Glucuronide beta-glucuronidase, encoded by 765076.3.2399_56.peg.
- 4-Hydroxybenzyl Ketoprofen Glucuronide + H2O -> 4-Hydroxybenzyl Ketoprofen + D-glucuronate + H+ in the cytosol. 4-Hydroxybenzyl Ketoprofen Glucuronide beta-glucuronidase, encoded by 765076.3.2399_56.peg.
- 4-Hydroxy Levamisole Glucuronide + H2O -> 4-Hydroxy Levamisole (M1) + D-glucuronate in the cytosol. 4-Hydroxy Levamisole Glucuronide beta-glucuronidase, encoded by 765076.3.2399_56.peg.
- 4-Hydroxymethamphetamine Glucuronide + H2O -> 4-Hydroxymethamphetamine + D-glucuronate + H+ in the cytosol. 4-Hydroxymethamphetamine Glucuronide beta-glucuronidase, encoded by 765076.3.2399_56.peg.
- 4-Hydroxypropranolol Glucuronide + H2O -> 4-Hydroxypropanolol + D-glucuronate in the cytosol. 4-Hydroxypropranolol Glucuronide beta-glucuronidase, encoded by 765076.3.2399_56.peg.
- 4-Hydroxy Triazolam Glucuronide + H2O -> 4-Hydroxytriazolam + D-glucuronate in the cytosol. 4-Hydroxy Triazolam Glucuronide beta-glucuronidase, encoded by 765076.3.2399_56.peg.
- 4-Hydroxyvoriconazole Glucuronide + H2O -> 4-Hydroxyvoriconazole + D-glucuronate + H+ in the cytosol. 4-Hydroxyvoriconazole Glucuronide beta-glucuronidase, encoded by 765076.3.2399_56.peg.
- 5-hydroxy-fluvastatin-glucuronide + H2O -> 5-hydroxy-fluvastatin + D-glucuronate in the cytosol. 5-hydroxy-fluvastatin-glucuronide beta-glucuronidase, encoded by 765076.3.2399_56.peg.
- 5-Hydroxy-Sulfapyridine-O-Glucuronide + H2O -> 5-Hydroxy-Sulfapyridine + D-glucuronate + H+ in the cytosol. 5-Hydroxy-Sulfapyridine-O-Glucuronide beta-glucuronidase, encoded by 765076.3.2399_56.peg.
- 6-beta-OH-gliclazide-glucuronide + H2O -> 6-beta-OH-gliclazide + D-glucuronate in the cytosol. 6-beta-OH-gliclazide-glucuronide beta-glucuronidase, encoded by 765076.3.2399_56.peg.
- 6-hydroxy-fluvastatin-glucuronide + H2O -> 6-hydroxy-fluvastatin + D-glucuronate in the cytosol. 6-hydroxy-fluvastatin-glucuronide beta-glucuronidase, encoded by 765076.3.2399_56.peg.
- 7-beta-OH-gliclazide-glucuronide + H2O -> 7-beta-OH-gliclazide + D-glucuronate in the cytosol. 7-beta-OH-gliclazide beta-glucuronidase, encoded by 765076.3.2399_56.peg.
- 7-hydroxy-Efavirenz Glucuronide + H2O -> 7-hydroxy-Efavirenz + D-glucuronate + H+ in the cytosol. 7-hydroxy-Efavirenz Glucuronide beta-glucuronidase, encoded by 765076.3.2399_56.peg.
- 8,14-Dihydroxyefavirenz Glucuronide + H2O -> 8,14-Dihydroxyefavirenz + D-glucuronate + H+ in the cytosol. 8 14-Dihydroxyefavirenz Glucuronide beta-glucuronidase, encoded by 765076.3.2399_56.peg.
- 8-hydroxy-Efavirenz Glucuronide + H2O -> 8-hydroxy-Efavirenz + D-glucuronate + H+ in the cytosol. 8-hydroxy-Efavirenz Glucuronide beta-glucuronidase, encoded by 765076.3.2399_56.peg.
- Acetaminophen glucuronide + H2O -> acetaminophen/ paracetamol + D-glucuronate in the cytosol. Acetaminophen glucuronide beta-glucuronidase, encoded by 765076.3.2399_56.peg.
- Acetaminophen Glucuronide + H2O -> acetaminophen/ paracetamol + D-glucuronate in the cytosol. Acetaminophen Glucuronide beta-glucuronidase, encoded by 765076.3.2399_56.peg.
- Acetyl 4-Aminobenzoylglycine Glucuronide + H2O -> Acetyl 4-Aminobenzoylglycine + D-glucuronate in the cytosol. Acetyl 4-Aminobenzoylglycine Glucuronide beta-glucuronidase, encoded by 765076.3.2399_56.peg.
- 4-Hydroxyalprazolam Glucuronide + H2O -> 4-Hydroxyalprazolam + D-glucuronate in the cytosol. 4-Hydroxyalprazolam Glucuronide beta-glucuronidase, encoded by 765076.3.2399_56.peg.
- Alpha-Hydroxyalprazolam Glucuronide + H2O -> Alpha-Hydroxyalprazolam + D-glucuronate in the cytosol. Alpha-Hydroxyalprazolam Glucuronide beta-glucuronidase, encoded by 765076.3.2399_56.peg.
- Desmethylalfentanil Glucuronide (AM14 Glucuronide) + H2O -> Desmethylalfentanil (AM14) + D-glucuronate + H+ in the cytosol. Desmethylalfentanil Glucuronide (AM14 Glucuronide) beta-glucuronidase, encoded by 765076.3.2399_56.peg.
- AM1c-glucuronide (cyclosporine) + H2O -> AM1c (cyclosporine) + D-glucuronate in the cytosol. AM1c-glucuronide (cyclosporine) beta-glucuronidase, encoded by 765076.3.2399_56.peg.
- N-(4-Hydroxyphenyl)Propanamide Glucuronide (AM5 Glucuronide) + H2O -> N-(4-Hydroxyphenyl)Propanamide (AM5) + D-glucuronate + H+ in the cytosol. N-(4-Hydroxyphenyl)Propanamide Glucuronide (AM5 Glucuronide) beta-glucuronidase, encoded by 765076.3.2399_56.peg.
- Desmethylnoralfentanil Glucuronide (AM6 Glucuronide) + H2O -> Desmethylnoralfentanil (AM6) + D-glucuronate + H+ in the cytosol. Desmethylnoralfentanil Glucuronide (AM6 Glucuronide) beta-glucuronidase, encoded by 765076.3.2399_56.peg.
- Carboxylamiodarone Glucuronide (M19) + H2O -> Carboxylamiodarone (M12) + D-glucuronate + H+ in the cytosol. Carboxylamiodarone Glucuronide (M19) beta-glucuronidase, encoded by 765076.3.2399_56.peg.
- Amiodarone Glucuronide (M16) + H2O -> Amiodarone + D-glucuronate + H+ in the cytosol. Amiodarone Glucuronide (M16) beta-glucuronidase, encoded by 765076.3.2399_56.peg.
- Amantadine M6 Glucuronide + H2O -> Oxidation Product Of M3 M6 + D-glucuronate in the cytosol. Amantadine M6 Glucuronide beta-glucuronidase, encoded by 765076.3.2399_56.peg.
- 4-Aminobenzoylglycine Glucuronide + H2O -> 4-Aminobenzoylglycine + D-glucuronate in the cytosol. 4-Aminobenzoylglycine Glucuronide beta-glucuronidase, encoded by 765076.3.2399_56.peg.
- atorvastatin-acyl-glucuronide / G2 -> atorvastatin-lactone + D-glucuronate in the cytosol. atorvastatin-acyl-glucuronide / G2 beta-glucuronidase, encoded by 765076.3.2399_56.peg.
- atorvastatin-ether-glucuronide -G1 + 2 H2O -> atorvastatin-acid + 2 D-glucuronate in the cytosol. atorvastatin-ether-glucuronide -G1 beta-glucuronidase, encoded by 765076.3.2399_56.peg.
- atorvastatin-lactone-ether-glucuronide / G3 + H2O -> atorvastatin-lactone + D-glucuronate in the cytosol. atorvastatin-lactone-ether-glucuronide / G3 beta-glucuronidase, encoded by 765076.3.2399_56.peg.
- Bis-(P-Hydroxy-Phenyl)-Pyridyl-2-Methane Glucuronide + H2O -> (Bis-(P-Hydroxyphenyl)-Pyridyl-2-Methane + D-glucuronate + H+ in the cytosol. Bis-(P-Hydroxy-Phenyl)-Pyridyl-2-Methane Glucuronide beta-glucuronidase, encoded by 765076.3.2399_56.peg.
- BILR M10 + H2O -> BILR 355 + D-glucuronate + H+ in the cytosol. BILR M10 beta-glucuronidase, encoded by 765076.3.2399_56.peg.
- BILR M12 + H2O -> BILR M7 + D-glucuronate + H+ in the cytosol. BILR M12 beta-glucuronidase, encoded by 765076.3.2399_56.peg.
- BILR M15 + H2O -> BILR M14 + D-glucuronate + H+ in the cytosol. BILR M15 beta-glucuronidase, encoded by 765076.3.2399_56.peg.
- BILR M16 + H2O -> BILR 355 + D-glucuronate + H+ in the cytosol. BILR M16 beta-glucuronidase, encoded by 765076.3.2399_56.peg.
- Bosentan Glucuronide + H2O -> Bosentan + D-glucuronate + H+ in the cytosol. Bosentan Glucuronide beta-glucuronidase, encoded by 765076.3.2399_56.peg.
- Benzoic Acid Glucuronide + H2O -> benzoate + D-glucuronate + H+ in the cytosol. Benzoic Acid Glucuronide beta-glucuronidase, encoded by 765076.3.2399_56.peg.
- S-carboxy ibuprofen glucuronide + H2O -> S-carboxy ibuprofen + D-glucuronate + H+ in the cytosol. S-carboxy ibuprofen beta-glucuronidase, encoded by 765076.3.2399_56.peg.
- Carbamazepine Glucuronide + H2O -> Carbamazepine + D-glucuronate in the cytosol. Carbamazepine Glucuronide beta-glucuronidase, encoded by 765076.3.2399_56.peg.
- CD6168 Glucuronide + H2O -> CD6168 + D-glucuronate + 2 H+ in the cytosol. CD6168 Glucuronide beta-glucuronidase, encoded by 765076.3.2399_56.peg.
- Chloramphenicol 3-Glucuronide + H2O -> Chloramphenicol + D-glucuronate in the cytosol. Chloramphenicol 3-Glucuronide beta-glucuronidase, encoded by 765076.3.2399_56.peg.
- Carboxycelecoxib Glucuronide + H2O -> Carboxycelecoxib + D-glucuronate + H+ in the cytosol. Carboxycelecoxib Glucuronide beta-glucuronidase, encoded by 765076.3.2399_56.peg.
- Celecoxib Glucuronide + H2O -> Celecoxib + D-glucuronate in the cytosol. Celecoxib Glucuronide beta-glucuronidase, encoded by 765076.3.2399_56.peg.
- Clopidogrel Acyl-Beta-D-Glucuronide + H2O -> Clopidogrel Carboxylic Acid + D-glucuronate in the cytosol. Clopidogrel Acyl-Beta-D-Glucuronide beta-glucuronidase, encoded by 765076.3.2399_56.peg.
- cerivastatin-M1-glucuronide + H2O -> cerivastatin-M1 + D-glucuronate in the cytosol. cerivastatin-M1-glucuronide beta-glucuronidase, encoded by 765076.3.2399_56.peg.
- cerivastatin-M23-glucuronide + H2O -> cerivastatin-M23 + D-glucuronate in the cytosol. cerivastatin-M23-glucuronide beta-glucuronidase, encoded by 765076.3.2399_56.peg.
- Deaminated Amiodarone Glucuronide (M14) + H2O -> Deaminated Amiodarone (M5) + D-glucuronate in the cytosol. Deaminated Amiodarone Glucuronide (M14) beta-glucuronidase, encoded by 765076.3.2399_56.peg.
- Diclofenac Acyl Glucuronide + H2O -> Diclofenac + D-glucuronate + H+ in the cytosol. Diclofenac Acyl Glucuronide beta-glucuronidase, encoded by 765076.3.2399_56.peg.
- Di-N-Desethylamiodarone Glucuronide Conjugate (DDEA_Glc) + H2O -> Di-N-Desethylamiodarone (DDEA) + D-glucuronate in the cytosol. Di-N-Desethylamiodarone Glucuronide Conjugate (DDEA_Glc) beta-glucuronidase, encoded by 765076.3.2399_56.peg.
- Desmethylastemozole Glucuronide + H2O -> Desmethylastemizole + D-glucuronate in the cytosol. Desmethylastemozole Glucuronide beta-glucuronidase, encoded by 765076.3.2399_56.peg.
- Gemcitabine + H2O + H+ -> 2,2-Difluorodeoxyuridine + Ammonium in the cytosol. Cytidine Deaminase (Gemcitabine), encoded by 765076.3.394.peg.
- Digoxin 16-Glucuronide + H2O -> Digoxin + D-glucuronate + H+ in the cytosol. Digoxin 16-Glucuronide beta-glucuronidase, encoded by 765076.3.2399_56.peg.
- Deleobuvir Glucuronide + H2O -> Deleobuvir + D-glucuronate + 2 H+ in the cytosol. Deleobuvir Glucuronide beta-glucuronidase, encoded by 765076.3.2399_56.peg.
- Donepezil Metabolite M11 + H2O -> 6-O-Desmethyldonepezil + D-glucuronate in the cytosol. Donepezil Metabolite M11 beta-glucuronidase, encoded by 765076.3.2399_56.peg.
- Donepezil Metabolite M12 + H2O -> 5-O-Desmethyl Donepezil + D-glucuronate in the cytosol. Donepezil Metabolite M12 beta-glucuronidase, encoded by 765076.3.2399_56.peg.
- Donepezil Metabolite M13 + H2O -> Donepezil Metabolite M9 + D-glucuronate in the cytosol. Donepezil Metabolite M13 beta-glucuronidase, encoded by 765076.3.2399_56.peg.
- Donepezil Metabolite M14 + H2O -> Donepezil Metabolite M9 + D-glucuronate in the cytosol. Donepezil Metabolite M14 beta-glucuronidase, encoded by 765076.3.2399_56.peg.
- Etravarine Dihydroxylated Glucuronide + H2O -> Etravarine Dihydroxylated (M4, M5, M6) + D-glucuronate + H+ in the cytosol. Etravarine Dihydroxylated Glucuronide beta-glucuronidase, encoded by 765076.3.2399_56.peg.
- Dihydroxyvoriconazole Glucuronide + H2O -> Dihydroxyvoriconazole + D-glucuronate + H+ in the cytosol. Dihydroxyvoriconazole Glucuronide beta-glucuronidase, encoded by 765076.3.2399_56.peg.
- Dextrorphan O-Glucuronide + H2O -> Dextrorphan + D-glucuronate + H+ in the cytosol. Dextrorphan O-Glucuronide beta-glucuronidase, encoded by 765076.3.2399_56.peg.
- Efavirenz Glucuronide + H2O -> Efavirenz + D-glucuronate + H+ in the cytosol. Efavirenz Glucuronide beta-glucuronidase, encoded by 765076.3.2399_56.peg.
- Eltrombopag Glucuronide (M2) + H2O -> Eltrombopag + D-glucuronate + H+ in the cytosol. Eltrombopag Glucuronide (M2) beta-glucuronidase, encoded by 765076.3.2399_56.peg.
- Eltrombopag M4 (Glucuronide Conjugate) + H2O -> D-glucuronate + H+ + Sb_Y (Intermediate Of M4) in the cytosol. Eltrombopag M4 (Glucuronide Conjugate) beta-glucuronidase, encoded by 765076.3.2399_56.peg.
- 17beta-estradiol 3-glucosiduronic acid + H2O -> Estradiol c + D-glucuronate + H+ in the cytosol. Estradiol-17-glucuronide beta-glucuronidase, encoded by 765076.3.2399_56.peg.
- 16-Glucuronide-estriol + H2O -> Estriol c + D-glucuronate + H+ in the cytosol. Estriol-16-glucuronide beta-glucuronidase, encoded by 765076.3.2399_56.peg.
- estrone 3-glucosiduronic acid + H2O -> Estrone cytosol + D-glucuronate + H+ in the cytosol. Estrone-3-glucuronide beta-glucuronidase, encoded by 765076.3.2399_56.peg.
- Ezetimibe Glucuronide + H2O -> Ezetimibe + D-glucuronate in the cytosol. Ezetimibe Glucuronide beta-glucuronidase, encoded by 765076.3.2399_56.peg.
- fluvstatin-glucuronide + H2O -> fluvastatin + D-glucuronate in the cytosol. fluvstatin-glucuronide beta-glucuronidase, encoded by 765076.3.2399_56.peg.
- des-isopropyl-dihydro-fluvastatin-tetranor-glucuronide + H2O -> des-isopropyl-dihydro-fluvastatin-tetranor + D-glucuronate in the cytosol. des-isopropyl-dihydro-fluvastatin-tetranor-glucuronide beta-glucuronidase, encoded by 765076.3.2399_56.peg.
- Galantamine Glucuronide + H2O -> D-glucuronate + Galantamine in the cytosol. Galantamine Glucuronide beta-glucuronidase, encoded by 765076.3.2399_56.peg.
- Gemfibrozil 1-O-Beta-Glucuronide + H2O -> D-glucuronate + Gemfibrozil + H+ in the cytosol. Gemfibrozil 1-O-Beta-Glucuronide beta-glucuronidase, encoded by 765076.3.2399_56.peg.
- M3 Glucuronide + H2O -> D-glucuronate + Gemfibrozil M3 (Benzoic Acid Metabolite) + H+ in the cytosol. M3 Glucuronide beta-glucuronidase, encoded by 765076.3.2399_56.peg.
- M2 Glucuronide + H2O -> D-glucuronate + Gemfibrozil M2 (Benzyl Alcohol Metabolite) + H+ in the cytosol. M2 Glucuronide beta-glucuronidase, encoded by 765076.3.2399_56.peg.
- M1 Glucuronide + H2O -> D-glucuronate + Gemfibrozil M1 (4-Ring Hydroxylated Metabolite) + H+ in the cytosol. M1 Glucuronide beta-glucuronidase, encoded by 765076.3.2399_56.peg.
- glucuronide-thiomethyl-acetaminophen conjugate + H2O -> D-glucuronate + thiomethyl-conjugate-acetaminophen in the cytosol. glucuronide-thiomethyl-acetaminophen conjugate beta-glucuronidase, encoded by 765076.3.2399_56.peg.
- H2O + Hesperetin 3,7-Diglucuronide -> D-glucuronate + Hesperetin 7-O-Glucuronide (Aglycone Of Hesperidin) in the cytosol. Hesperetin 3 7-Diglucuronide beta-glucuronidase, encoded by 765076.3.2399_56.peg.
- H2O + Hesperetin 7-O-Glucuronide (Aglycone Of Hesperidin) -> D-glucuronate + Hesperetin in the cytosol. Hesperetin 7-O-Glucuronide (Aglycone Of Hesperidin) beta-glucuronidase, encoded by 765076.3.2399_56.peg.
- H2O + Hesperetin 3,7-Diglucuronide -> D-glucuronate + Hesperetin 3-O-Glucuronide (Aglycone Of Hesperidin) in the cytosol. Hesperetin 3 7-Diglucuronide beta-glucuronidase, encoded by 765076.3.2399_56.peg.
- H2O + Hesperetin 3-O-Glucuronide (Aglycone Of Hesperidin) -> D-glucuronate + Hesperetin in the cytosol. Hesperetin 3-O-Glucuronide (Aglycone Of Hesperidin) beta-glucuronidase, encoded by 765076.3.2399_56.peg.
- H2O + Hesperetin 3-O-Glucuronide 7-Sulfate -> D-glucuronate + H+ + Hesperetin 7-O-Sulfate in the cytosol. Hesperetin 3-O-Glucuronide 7-Sulfate beta-glucuronidase, encoded by 765076.3.2399_56.peg.
- H2O + Hesperetin 7-O-Glucuronide 3-Sulfate -> D-glucuronate + H+ + Hesperetin 3-O-Sulfate in the cytosol. Hesperetin 7-O-Glucuronide 3-Sulfate beta-glucuronidase, encoded by 765076.3.2399_56.peg.
- H2O + ibuprofen acyl glucuronide -> D-glucuronate + H+ + ibuprofen-S in the cytosol. ibuprofen acyl glucuronide beta-glucuronidase, encoded by 765076.3.2399_56.peg.
- H2O + Indomethacin Glucuronide -> D-glucuronate + H+ + Indomethacin in the cytosol. Indomethacin Glucuronide beta-glucuronidase, encoded by 765076.3.2399_56.peg.
- H2O + Indanyl Glucuronide M1 -> D-glucuronate + H+ + Indinavir in the cytosol. Indanyl Glucuronide M1 beta-glucuronidase, encoded by 765076.3.2399_56.peg.
- H2O + Isosorbide 5-Mononitrate 2-Beta-D-Glucuronide -> D-glucuronate + Isosorbide 5-Mononitrate in the cytosol. Isosorbide 5-Mononitrate 2-Beta-D-Glucuronide beta-glucuronidase, encoded by 765076.3.2399_56.peg.
- H2O + Ketoprofen Glucuronide -> D-glucuronate + H+ + Ketoprofen (2-(3-Benzoylphenyl)Propionic Acid) in the cytosol. Ketoprofen Glucuronide beta-glucuronidase, encoded by 765076.3.2399_56.peg.
- H2O + Losartan-N1-glucuronide -> D-glucuronate + H+ + Losartan in the cytosol. Losartan-N1-glucuronide beta-glucuronidase, encoded by 765076.3.2399_56.peg.
- H2O + Losartan-M4 (glucuronide derivative) -> D-glucuronate + H+ + Losartan-E3174/ losartan-M6 in the cytosol. Losartan-M4 (glucuronide derivative) beta-glucuronidase, encoded by 765076.3.2399_56.peg.
- H2O + Losartan-N2-glucuronide / Losartan-M7 -> D-glucuronate + H+ + Losartan in the cytosol. Losartan-N2-glucuronide / Losartan-M7 beta-glucuronidase, encoded by 765076.3.2399_56.peg.
- H2O + Midazolam-Glucuronide -> D-glucuronate + H+ + Midazolam in the cytosol. Midazolam-glucuronide beta-glucuronidase, encoded by 765076.3.2399_56.peg.
- H2O + Midazolam Glucuronide -> D-glucuronate + Midazolam in the cytosol. Midazolam Glucuronide beta-glucuronidase, encoded by 765076.3.2399_56.peg.
- H2O + Misonidazole Glucuronide -> D-glucuronate + Misonidazole in the cytosol. Misonidazole Glucuronide beta-glucuronidase, encoded by 765076.3.2399_56.peg.
- H2O + Morphine 3-Glucuronide -> D-glucuronate + H+ + Morphine in the cytosol. Morphine 3-Glucuronide beta-glucuronidase, encoded by 765076.3.2399_56.peg.
- H2O + Morphine 6-Glucuronide -> D-glucuronate + H+ + Morphine in the cytosol. Morphine 6-Glucuronide beta-glucuronidase, encoded by 765076.3.2399_56.peg.
- H2O + Metronidazole Beta-D-Glucuronide -> D-glucuronate + Metronidazole in the cytosol. Metronidazole Beta-D-Glucuronide beta-glucuronidase, encoded by 765076.3.2399_56.peg.
- H2O + Nisoldipine (M5) Glucuronide -> D-glucuronate + H+ + Nisoldipine (M5) in the cytosol. Nisoldipine (M5) Glucuronide beta-glucuronidase, encoded by 765076.3.2399_56.peg.
- H2O + H+ + Norverapamil Glucuronide -> D-glucuronate + Norverapamil in the cytosol. Norverapamil Glucuronide beta-glucuronidase, encoded by 765076.3.2399_56.peg.
- N-Hydroxylated Phenacetin Glucuronide + H2O -> N-Hydroxylated Phenacetin + D-glucuronate in the cytosol. N-Hydroxylated Phenacetin Glucuronide beta-glucuronidase, encoded by 765076.3.2399_56.peg.
- H2O + O-Desmethylepigalantamine Glucuronide -> D-glucuronate + O-Desmethylepigalantamine in the cytosol. O-Desmethylepigalantamine Glucuronide beta-glucuronidase, encoded by 765076.3.2399_56.peg.
- H2O + O-Desmethylgalantamine Glucuronide -> D-glucuronate + O-Desmethylgalantamine in the cytosol. O-Desmethylgalantamine Glucuronide beta-glucuronidase, encoded by 765076.3.2399_56.peg.
- H2O + Etravarine Monohydroxylated Glucuronide (M7) -> D-glucuronate + H+ + Etravarine Monohydroxylated (M1, M2, M3) in the cytosol. Etravarine Monohydroxylated Glucuronide (M7) beta-glucuronidase, encoded by 765076.3.2399_56.peg.
- H2O + Phenobarbital O-Glucuronide -> D-glucuronate + P-Hydroxyphenobarbital in the cytosol. Phenobarbital O-Glucuronide beta-glucuronidase, encoded by 765076.3.2399_56.peg.
- H2O + 3-(3-Hydroxyphenyl)Propionate Glucuronide -> D-glucuronate + p-hydroxyphenylpropionic acid in the cytosol. 3-(3-Hydroxyphenyl)Propionate Glucuronide beta-glucuronidase, encoded by 765076.3.2399_56.peg.
- H2O + Phenacetin Glucuronide -> N-Hydroxylated Phenacetin + D-glucuronate in the cytosol. Phenacetin Glucuronide beta-glucuronidase, encoded by 765076.3.2399_56.peg.
- H2O + Probenecid Acyl Beta-D-Glucuronide -> D-glucuronate + H+ + Probenecid in the cytosol. Probenecid Acyl Beta-D-Glucuronide beta-glucuronidase, encoded by 765076.3.2399_56.peg.
- H2O + Prontosil Glucuronide -> D-glucuronate + Prontosil in the cytosol. Prontosil Glucuronide beta-glucuronidase, encoded by 765076.3.2399_56.peg.
- H2O + Propranolol Glucuronide -> D-glucuronate + Propranolol in the cytosol. Propranolol Glucuronide beta-glucuronidase, encoded by 765076.3.2399_56.peg.
- H2O + Paroxetine Mii Glucuronide -> D-glucuronate + H+ + Paroxetine Mii in the cytosol. Paroxetine Mii Glucuronide beta-glucuronidase, encoded by 765076.3.2399_56.peg.
- H2O + Paroxetine Mi Glucuronide -> D-glucuronate + H+ + Paroxetine Mi in the cytosol. Paroxetine Mi Glucuronide beta-glucuronidase, encoded by 765076.3.2399_56.peg.
- 2 H2O + pitavastatin-glucuronide -> 2 D-glucuronate + 2 H+ + pitavastatin in the cytosol. pitavastatin-glucuronide beta-glucuronidase, encoded by 765076.3.2399_56.peg.
- H2O + pravastatin glucuronide -> D-glucuronate + pravastatin in the cytosol. pravastatin glucuronide beta-glucuronidase, encoded by 765076.3.2399_56.peg.
- H2O + Lactam N-Glucuronide Of R406 -> D-glucuronate + H+ + R406 in the cytosol. Lactam N-Glucuronide Of R406 beta-glucuronidase, encoded by 765076.3.2399_56.peg.
- H2O + Glucuronide R529 -> D-glucuronate + H+ + R529 in the cytosol. Glucuronide R529 beta-glucuronidase, encoded by 765076.3.2399_56.peg.
- H2O + regorafenib-N-ß-glucuronide -> D-glucuronate + H+ + Regorafenib in the cytosol. Regorafenib-glucuronide beta-glucuronidase, encoded by 765076.3.2399_56.peg.
- H2O + Repaglinide Acyl-Beta-D-Glucuronide -> D-glucuronate + H+ + Repaglinide in the cytosol. Repaglinide Acyl-Beta-D-Glucuronide beta-glucuronidase, encoded by 765076.3.2399_56.peg.
- H2O + SKF 104557 Carbamyl Glucuronide -> CO2 + D-glucuronate + H+ + SKF 104557 (N-Despropyl Ropinirole) in the cytosol. SKF 104557 Carbamyl Glucuronide beta-glucuronidase, encoded by 765076.3.2399_56.peg.
- H2O + SKF 96990 Glucuronide -> D-glucuronate + SKF 96990 in the cytosol. SKF 96990 Glucuronide beta-glucuronidase, encoded by 765076.3.2399_56.peg.
- H2O + SKF 89124 Glucuronide -> D-glucuronate + Hydroxy Ropinirole in the cytosol. SKF 89124 Glucuronide beta-glucuronidase, encoded by 765076.3.2399_56.peg.
- 2 H2O + rosuvastatin-glucuronide -> 2 D-glucuronate + 2 H+ + rosuvastatin in the cytosol. rosuvastatin-glucuronide beta-glucuronidase, encoded by 765076.3.2399_56.peg.
- R-6-Hydroxywarfarin Glucuronate + H2O -> R-6-Hydroxywarfarin + D-glucuronate + 2 H+ in the cytosol. R-6-Hydroxywarfarin Glucuronate beta-glucuronidase, encoded by 765076.3.2399_56.peg.
- R-7-Hydroxy Warfarin Glucuronate + H2O -> R-7-Hydroxywarfarin + D-glucuronate + 2 H+ in the cytosol. R-7-Hydroxy Warfarin Glucuronate beta-glucuronidase, encoded by 765076.3.2399_56.peg.
- R-8-Hydroxywarfarin Glucuronate + H2O -> R-8-Hydroxywarfarin + D-glucuronate + 2 H+ in the cytosol. R-8-Hydroxywarfarin Glucuronate beta-glucuronidase, encoded by 765076.3.2399_56.peg.
- H2O + SCH 488128 -> Ezetimibe + D-glucuronate in the cytosol. SCH 488128 beta-glucuronidase, encoded by 765076.3.2399_56.peg.
- H2O + SCH 57871 Glucuronide -> D-glucuronate + SCH 57871 in the cytosol. SCH 57871 Glucuronide beta-glucuronidase, encoded by 765076.3.2399_56.peg.
- H2O + Nw 1689 Acyl Glucuronide -> D-glucuronate + H+ + Nw 1689 (N-Dealkylated Safinamide) in the cytosol. Nw 1689 Acyl Glucuronide beta-glucuronidase, encoded by 765076.3.2399_56.peg.
- H2O + Sulfathiazole Glucuronide -> D-glucuronate + Sulfathiazole in the cytosol. Sulfathiazole Glucuronide beta-glucuronidase, encoded by 765076.3.2399_56.peg.
- H2O + simvastatin-acyl-glucuronide -> D-glucuronate + H+ + simvastatin dihydroxy acid form in the cytosol. simvastatin-acyl-glucuronide beta-glucuronidase, encoded by 765076.3.2399_56.peg.
- H2O + 2-Sulfamoylacetylphenol Glucuronide -> D-glucuronate + H+ + 2-Sulfamoylacetylphenol in the cytosol. 2-Sulfamoylacetylphenol Glucuronide beta-glucuronidase, encoded by 765076.3.2399_56.peg.
- H2O + SN38 glucuronide -> D-glucuronate + H+ + SN-38 in the cytosol. SN38 glucuronide beta-glucuronidase, encoded by 765076.3.2399_56.peg.
- H2O + Sulfinpyrazone Glucuronide -> D-glucuronate + Sulfinpyrazone in the cytosol. Sulfinpyrazone Glucuronide beta-glucuronidase, encoded by 765076.3.2399_56.peg.
- H2O + Sulfinpyrazone Sulfone Glucuronide -> D-glucuronate + Sulfinpyrazone Sulfone in the cytosol. Sulfinpyrazone Sulfone Glucuronide beta-glucuronidase, encoded by 765076.3.2399_56.peg.
- H2O + Sitagliptin M3 (Ether Glucuronide Conjugate Of A Hydroxylated Derivative) -> D-glucuronate + Sitagliptin in the cytosol. Sitagliptin M3 (Ether Glucuronide Conjugate Of A Hydroxylated Derivative) beta-glucuronidase, encoded by 765076.3.2399_56.peg.
- H2O + H+ + Sitagliptin M4 (N-Carbomyl Glucuronide Conjugate) -> CO2 + D-glucuronate + Sitagliptin in the cytosol. Sitagliptin M4 (N-Carbomyl Glucuronide Conjugate) beta-glucuronidase, encoded by 765076.3.2399_56.peg.
- S-4-Hydroxywarfarin Glucuronate + H2O -> S-4-Hydroxywarfarin + D-glucuronate + 2 H+ in the cytosol. S-4-Hydroxywarfarin Glucuronate beta-glucuronidase, encoded by 765076.3.2399_56.peg.
- S-6-Hydroxywarfarin Glucuronate + H2O -> S-6-Hydroxywarfarin + D-glucuronate + 2 H+ in the cytosol. S-6-Hydroxywarfarin Glucuronate beta-glucuronidase, encoded by 765076.3.2399_56.peg.
- H2O + N-(2-Methyl-3-Chlorophenyl)-Anthranilic Acid -> D-glucuronate + H+ + Tolfenamic Acid in the cytosol. N-(2-Methyl-3-Chlorophenyl)-Anthranilic Acid beta-glucuronidase, encoded by 765076.3.2399_56.peg.
- H2O + Troglitazone Glucuronide -> D-glucuronate + Troglitazone in the cytosol. Troglitazone Glucuronide beta-glucuronidase, encoded by 765076.3.2399_56.peg.
- H2O + N-(2-Hydroxymethyl-3-Chlorophenyl)-Anthranilic Acid -> D-glucuronate + H+ + Tolfenamic Acid 2 in the cytosol. N-(2-Hydroxymethyl-3-Chlorophenyl)-Anthranilic Acid beta-glucuronidase, encoded by 765076.3.2399_56.peg.
- H2O + N-(2-Hydroxymethyl-3-Chloro-4-Hydroxyphenyl)-Anthranilic Acid -> D-glucuronate + H+ + Tolfenamic Acid 2A in the cytosol. N-(2-Hydroxymethyl-3-Chloro-4-Hydroxyphenyl)-Anthranilic Acid beta-glucuronidase, encoded by 765076.3.2399_56.peg.
- H2O + N-(2-Formyl-3-Chlorophenyl) Anthranilic Acid -> D-glucuronate + H+ + Tolfenamic Acid 3 in the cytosol. N-(2-Formyl-3-Chlorophenyl) Anthranilic Acid beta-glucuronidase, encoded by 765076.3.2399_56.peg.
- H2O + Tolfenamic Acid M4A -> D-glucuronate + H+ + Tolfenamic Acid 1A in the cytosol. Tolfenamic Acid M4A beta-glucuronidase, encoded by 765076.3.2399_56.peg.
- H2O + N-(2-Methyl-3- Chloro-4-Hydroxyphenyl)-Anthranilic Acid -> D-glucuronate + H+ + Tolfenamic Acid 1A in the cytosol. N-(2-Methyl-3- Chloro-4-Hydroxyphenyl)-Anthranilic Acid beta-glucuronidase, encoded by 765076.3.2399_56.peg.
- H2O + Tolfenamic Acid M5A -> D-glucuronate + Tolfenamic Acid 1B in the cytosol. Tolfenamic Acid M5A beta-glucuronidase, encoded by 765076.3.2399_56.peg.
- H2O + Tolfenamic Acid M5B -> D-glucuronate + N-(2-Methyl-3-Chloro-5-Hydroxyphenyl)-Anthranilic Acid in the cytosol. Tolfenamic Acid M5B beta-glucuronidase, encoded by 765076.3.2399_56.peg.
- H2O + N-(2-Methyl-3-Chloro-5-Hydroxyphenyl)-Anthranilic Acid -> D-glucuronate + H+ + Tolfenamic Acid 1B in the cytosol. N-(2-Methyl-3-Chloro-5-Hydroxyphenyl)-Anthranilic Acid beta-glucuronidase, encoded by 765076.3.2399_56.peg.
- H2O + N-(2-Carboxy-3-Chlorophenyl)-Anthranilic Acid -> D-glucuronate + H+ + Tolfenamic Acid 4 in the cytosol. N-(2-Carboxy-3-Chlorophenyl)-Anthranilic Acid beta-glucuronidase, encoded by 765076.3.2399_56.peg.
- H2O + N-(2-Methyl-3-Chloro-4-Metoxyphenyl)-Anthranilic Acid -> D-glucuronate + H+ + Tolfenamic Acid 1X in the cytosol. N-(2-Methyl-3-Chloro-4-Metoxyphenyl)-Anthranilic Acid beta-glucuronidase, encoded by 765076.3.2399_56.peg.
- H2O + Telmisartan Glucuronide -> D-glucuronate + H+ + Telmisartan in the cytosol. Telmisartan Glucuronide beta-glucuronidase, encoded by 765076.3.2399_56.peg.
- H2O + Tolcapone N-Acetyl Amino Glucuronide -> D-glucuronate + Tolcapone N-Acetyl Amino Metabolite in the cytosol. Tolcapone N-Acetyl Amino Glucuronide beta-glucuronidase, encoded by 765076.3.2399_56.peg.
- H2O + Tolcapone Amine Glucuronide -> D-glucuronate + Tolcapone Amine Derivative in the cytosol. Tolcapone Amine Glucuronide beta-glucuronidase, encoded by 765076.3.2399_56.peg.
- H2O + Tolcapone 3-Beta-D-Glucuronide -> D-glucuronate + Tolcapone in the cytosol. Tolcapone 3-Beta-D-Glucuronide beta-glucuronidase, encoded by 765076.3.2399_56.peg.
- H2O + Tempol 1-O-Glucuronide And 4-O-Glucoside -> D-glucuronate + H+ + Tempol 4-O-Glucoside in the cytosol. Tempol 1-O-Glucuronide And 4-O-Glucoside beta-glucuronidase, encoded by 765076.3.2399_56.peg.
- H2O + Tempol 4-O-Glucuronide -> D-glucuronate + H+ + Tempol Hydroxylamine in the cytosol. Tempol 4-O-Glucuronide beta-glucuronidase, encoded by 765076.3.2399_56.peg.
- H2O + thiomethyl-sulphoxide-acetaminophen-glucuronide -> D-glucuronate + thiomethyl-sulphoxide-conjugate-acetaminophen in the cytosol. thiomethyl-sulphoxide-acetaminophen-glucuronide beta-glucuronidase, encoded by 765076.3.2399_56.peg.
- 2 S-Adenosyl-L-homocysteine + Eltrombopag M3 (Glucuronide Conjugate) + 4 H+ + 2 NADH -> 2 S-Adenosyl-L-methionine + D-glucuronate + 2 NAD+ + Sb-611855 (Intermediate Of M3) in the cytosol. Eltrombopag M3 (Glucuronide Conjugate) beta-glucuronidase, encoded by 765076.3.2399_56.peg.
- S-Adenosyl-L-methionine + glucuronide-conjugate of 3-methoxy-acetaminophen + H2O -> 3-methoxy-acetaminophen + S-Adenosyl-L-homocysteine + D-glucuronate + H+ in the cytosol. glucuronide-conjugate of 3-methoxy-acetaminophen beta-glucuronidase, encoded by 765076.3.2399_56.peg.

Genes: 765076.3.2399_56.peg, 765076.3.394.peg